Sinorhizobium_meliloti_1021 (zoey-rw/soil_microbe_GEMs): Pantothenate and CoA biosynthesis
Organism: Sinorhizobium meliloti 1021
8 reactions and 6 genes.
The model file names no subsystems; reactions are grouped by the subsystem or pathway that their identifiers have in BiGG, VMH, KEGG or MetaCyc, so a group may be only a fragment of its pathway.

1. 2,3-Dihydroxy-3-methylbutanoate hydro-lyase (rxn00898), EC 4.2.1.9
   2,3-Dihydroxy-isovalerate => H2O + 3-Methyl-2-oxobutanoate  (cytoplasm)
   Genes: COBRAProtein1280

2. 3-methyl-2-oxobutanoate hydroxymethyltransferase (rxn00912), EC 2.1.2.11
   H2O + 3-Methyl-2-oxobutanoate + 5-10-Methylenetetrahydrofolate <=> Tetrahydrofolate + 2-Dehydropantoate  (cytoplasm)
   Genes: COBRAProtein891

3. 2-ketopantoic acid reductase (rxn01790), EC 1.1.1.169
   NADP + Pantoate <=> NADPH + H+ + 2-Dehydropantoate  (cytoplasm)
   Genes: unknown gene

4. Type I pantothenate kinase (rxn12510), EC 2.7.1.33
   ATP + PAN <=> ADP + H+ + 4-phosphopantothenate  (cytoplasm)
   Genes: COBRAProtein1061

5. phosphopantothenate-cysteine ligase (rxn09177), EC 6.3.2.5
   CTP + L-Cysteine + 4-phosphopantothenate => PPi + CMP + H+ + (R)-4'-Phosphopantothenoyl-L-cysteine  (cytoplasm)
   Genes: COBRAProtein699

6. Phosphopantothenoylcysteine decarboxylase (rxn02341), EC 4.1.1.36
   H+ + (R)-4'-Phosphopantothenoyl-L-cysteine => CO2 + Phosphopantetheine  (cytoplasm)
   Genes: COBRAProtein699

7. Pantetheine-phosphate adenylyltransferase (rxn02175), EC 2.7.7.3
   ATP + H+ + Phosphopantetheine <=> PPi + Dephospho-CoA  (cytoplasm)
   Genes: COBRAProtein708

8. Dephospho-CoA kinase (rxn00100), EC 2.7.1.24
   ATP + Dephospho-CoA => ADP + CoA + H+  (cytoplasm)
   Genes: COBRAProtein1114

Genes: COBRAProtein1280, COBRAProtein891, COBRAProtein1061, COBRAProtein699, COBRAProtein708, COBRAProtein1114